Inositol phosphate metabolism - Chryseobacterium sp. KCF3-3
KEGG pathway chrk00562
Organism: Chryseobacterium sp. KCF3-3 (Prokaryotes > Bacteria > Bacteroidota > Chryseobacterium)
The steps and any description are KEGG's general ones. This genome's genes are matched to them by orthology.
Only part of this genome's gene assignments is listed here.
Class: Metabolism > Carbohydrate metabolism

Reactions:
* 1-Phosphatidyl-D-myo-inositol => Inositol 1-phosphate. 1-Phosphatidyl-D-myo-inositol + H2O <=> Inositol 1-phosphate + 1,2-Diacyl-sn-glycerol (R03332, EC 4.6.1.13). Catalysed by 1-phosphatidylinositol phosphodiesterase: plcA (KCF3NO3_11100).
* Glycerone phosphate => D-Glyceraldehyde 3-phosphate. D-Glyceraldehyde 3-phosphate <=> Glycerone phosphate (R01015, EC 5.3.1.1). Catalysed by triosephosphate isomerase (TIM): tpiA (KCF3NO3_28950).
